Cardiolipin Biosynthesis CL(a-13:0/i-19:0/18:2(9Z,11Z)/i-13:0) (SMP0047520, PW048426)

Organism: Homo sapiens
Category: Disease

Summary
Cardiolipin (CL) is an important component of the inner mitochondrial membrane where it constitutes about 20% of the total lipid composition. It is essential for the optimal function of numerous enzymes that are involved in mitochondrial energy metabolism. (Wikipedia) Cardiolipin biosynthesis occurs mainly in the mitochondria, but there also exists an alternative synthesis route for CDP-diacylglycerol that takes place in the endoplasmic reticulum. This second route may supplement this pathway. All membrane-localized enzymes are coloured dark green in the image. First, dihydroxyacetone phosphate (or glycerone phosphate) from glycolysis is used by the cytosolic enzyme glycerol-3-phosphate dehydrogenase [NAD(+)] to synthesize sn-glycerol 3-phosphate. Second, the mitochondrial outer membrane enzyme glycerol-3-phosphate acyltransferase esterifies an acyl-group to the sn-1 position of sn-glycerol 3-phosphate to form 1-acyl-sn-glycerol 3-phosphate (lysophosphatidic acid or LPA). Third, the enzyme 1-acyl-sn-glycerol-3-phosphate acyltransferase converts LPA into phosphatidic acid (PA or 1,2-diacyl-sn-glycerol 3-phosphate) by esterifying an acyl-group to the sn-2 position of the glycerol backbone. PA is then transferred to the inner mitochondrial membrane to continue cardiolipin synthesis. Fourth, magnesium-dependent phosphatidate cytidylyltransferase catalyzes the conversion of PA into CDP-diacylglycerol. Fifth, CDP-diacylglycerol--glycerol-3-phosphate 3-phosphatidyltransferase synthesizes phosphatidylglycerophosphate (PGP). Sixth, phosphatidylglycerophosphatase and protein-tyrosine phosphatase dephosphorylates PGP to form phosphatidylglycerol (PG). Last, cardiolipin synthase catalyzes the synthesis of cardiolipin by transferring a phosphatidyl group from a second CDP-diacylglycerol to PG. It requires a divalent metal cation cofactor. Newly synthesized cardiolipins undergo remodeling, a process carried out by the enzyme tafazzin. A mutated tafazzin gene disrupts this post-synthetic remodeling and causes Barth syndrome (BTHS), an X-linked human disease (PMID: 16973164). BTHS patients seem to lack acyl specificity and consequently, many potential cardiolipin species can exist (PMID: 16226238).

Steps
1. NADH + Dihydroxyacetone phosphate + Hydrogen Ion => NAD + Glycerol 3-phosphate; catalysed by Glycerol-3-phosphate dehydrogenase [NAD(+)], cytoplasmic (GPD1)
2. Anteisotridecanoyl-CoA + Glycerol 3-phosphate => Coenzyme A + LPA(a-13:0/0:0); catalysed by Glycerol-3-phosphate acyltransferase 1, mitochondrial (GPAM)
3. LPA(a-13:0/0:0) + Isononadecanoyl-CoA => Coenzyme A + PA(a-13:0/i-19:0); catalysed by 1-acyl-sn-glycerol-3-phosphate acyltransferase epsilon (AGPAT5)
4. Cytidine triphosphate + PA(a-13:0/i-19:0) => CDP-DG(a-13:0/i-19:0) + Pyrophosphate; catalysed by Phosphatidate cytidylyltransferase 2 (CDS2); EC 2.7.7.41
5. CDP-DG(a-13:0/i-19:0) + Glycerol 3-phosphate => Cytidine monophosphate + PGP(a-13:0/i-19:0); catalysed by CDP-diacylglycerol--glycerol-3-phosphate 3-phosphatidyltransferase, mitochondrial (PGS1); EC 2.7.8.5
6. Water + PGP(a-13:0/i-19:0) => PG(a-13:0/i-19:0) + Phosphate; catalysed by Phosphatidylglycerophosphatase and protein-tyrosine phosphatase 1 (PTPMT1)
7. PG(a-13:0/i-19:0) + CDP-DG(18:2(9Z,11Z)/i-13:0) => Cytidine monophosphate + CL(a-13:0/i-19:0/18:2(9Z,11Z)/i-13:0); catalysed by Cardiolipin synthase (CRLS1)

Linked pathways
Glycolysis via Dihydroxyacetone phosphate

Proteins
Phosphatidate cytidylyltransferase 2 (CDS2, O95674); Cardiolipin synthase (CRLS1, Q9UJA2); CDP-diacylglycerol--glycerol-3-phosphate 3-phosphatidyltransferase, mitochondrial (PGS1, Q32NB8); Glycerol-3-phosphate acyltransferase 1, mitochondrial (GPAM, Q9HCL2); Glycerol-3-phosphate dehydrogenase [NAD(+)], cytoplasmic (GPD1, P21695); Phosphatidylglycerophosphatase and protein-tyrosine phosphatase 1 (PTPMT1, Q8WUK0); 1-acyl-sn-glycerol-3-phosphate acyltransferase epsilon (AGPAT5, Q9NUQ2)

Metabolites
Anteisotridecanoyl-CoA; CDP-DG(18:2(9Z,11Z)/i-13:0); CDP-DG(a-13:0/i-19:0); CL(a-13:0/i-19:0/18:2(9Z,11Z)/i-13:0); Coenzyme A; Cytidine monophosphate; Cytidine triphosphate; Dihydroxyacetone phosphate; Glycerol 3-phosphate; Hydrogen Ion; Isononadecanoyl-CoA; LPA(a-13:0/0:0); NAD; NADH; PA(a-13:0/i-19:0); PG(a-13:0/i-19:0); PGP(a-13:0/i-19:0); Phosphate; Pyrophosphate; Water

References
PMID 16678169, PMID 21173190, PMID 22409430, PMID 18238778, PMID 16460752, PMID 24549054, PMID 7772607, PMID 14702039, PMID 17974005